AGORA2 Salmonella enterica subsp enterica serovar Agona str 60 O 08: Transport, periplasmatic (part 1 of 2)
Organism: Salmonella enterica subsp enterica serovar Agona str 60 O 08
434 reactions.

- (S)-propane-1,2-diol [extracellular space] <-> (S)-propane-1,2-diol [periplasm]. (S)-propane-1,2-diol diffusion extracellular to periplasm, no gene assigned.
- (S)-propane-1,2-diol [periplasm] <-> (S)-propane-1,2-diol [cytosol]. S-Propane-1,2-diol facilitated transport, periplasmatic, no gene assigned.
- 1,5-Diaminopentane [extracellular space] <-> 1,5-Diaminopentane [periplasm]. 1,5-Diaminopentane diffusion extracellular to periplasm, no gene assigned.
- 1,5-Diaminopentane [cytosol] + H+ [periplasm] + L-lysine [periplasm] <-> 1,5-Diaminopentane [periplasm] + H+ [cytosol] + L-lysine [cytosol]. Lysine/Cadaverine antiporter, periplasmatic, no gene assigned.
- H+ [periplasm] + L-lysine [periplasm] <-> H+ [cytosol] + L-lysine [cytosol]. L-lysine reversible transport via proton symport, periplasmatic, no gene assigned.
- H+ [periplasm] + L-lysine [cytosol] -> H+ [cytosol] + L-lysine [periplasm]. L-lysine transport out via proton antiport (cytoplasm to extracellular), periplasmatic, no gene assigned.
- L-lysine [extracellular space] <-> L-lysine [periplasm]. L-lysine diffusion extracellular to periplasm, no gene assigned.
- 1,5-Diaminopentane [cytosol] -> 1,5-Diaminopentane [periplasm]. 1,5-Diaminopentane (cadaverine) export, periplasmatic, no gene assigned.
- 2-Dehydro-3-deoxy-D-gluconate [extracellular space] <-> 2-Dehydro-3-deoxy-D-gluconate [periplasm]. 2-Dehydro-3-deoxy-D-gluconate diffusion extracellular to periplasm, no gene assigned.
- 2-Dehydro-3-deoxy-D-gluconate [periplasm] + H+ [periplasm] <-> 2-Dehydro-3-deoxy-D-gluconate [cytosol] + H+ [cytosol]. 2-dehydro-3-deoxy-D-gluconate transport via proton symport, reversible, periplasmatic, no gene assigned.
- 2-Demethylmenaquinone 8 [extracellular space] <-> 2-Demethylmenaquinone 8 [periplasm]. 2-Demethylmenaquinone 8 diffusion extracellular to periplasm, no gene assigned.
- 2-Demethylmenaquinone 8 [periplasm] + ATP [cytosol] + H2O [cytosol] -> 2-Demethylmenaquinone 8 [cytosol] + ADP [cytosol] + H+ [cytosol] + phosphate [cytosol]. 2-Demethylmenaquinone 8 uptake via ABC transporter, periplasmatic, no gene assigned.
- (3,4-dihydroxyphenyl)acetate [extracellular space] <-> (3,4-dihydroxyphenyl)acetate [periplasm]. (3,4-dihydroxyphenyl)acetate diffusion extracellular to periplasm, no gene assigned.
- (3,4-dihydroxyphenyl)acetate [periplasm] + H+ [periplasm] <-> (3,4-dihydroxyphenyl)acetate [cytosol] + H+ [cytosol]. (3,4-dihydroxyphenyl)acetate transport in via proton symport reversible, periplasmatic, no gene assigned.
- L-dopa [extracellular space] <-> L-dopa [periplasm]. L-dopa diffusion extracellular to periplasm, no gene assigned.
- L-dopa [periplasm] + Dopamine [cytosol] <-> L-dopa [cytosol] + Dopamine [periplasm]. L-Dopa/Dopamine antiport, periplasmatic, no gene assigned.
- Dopamine [extracellular space] <-> Dopamine [periplasm]. Dopamine diffusion extracellular to periplasm, no gene assigned.
- 3-Hydroxyphenylacetate [extracellular space] <-> 3-Hydroxyphenylacetate [periplasm]. 3-Hydroxyphenylacetate diffusion extracellular to periplasm, no gene assigned.
- 3-Hydroxyphenylacetate [periplasm] + H+ [periplasm] <-> 3-Hydroxyphenylacetate [cytosol] + H+ [cytosol]. 3-Hydroxyphenylacetate transport in via proton symport reversible, periplasmatic, no gene assigned.
- 4-Aminobutanoate [extracellular space] <-> 4-Aminobutanoate [periplasm]. 4-Aminobutanoate diffusion extracellular to periplasm, no gene assigned.
- 4-Aminobutanoate [periplasm] + H+ [periplasm] <-> 4-Aminobutanoate [cytosol] + H+ [cytosol]. Transport of 4-Aminobutyrate  via Proton Symport, Reversible, periplasmatic, no gene assigned.
- 5-Aminosalicylic Acid (Mesalamine) [extracellular space] <-> 5-Aminosalicylic Acid (Mesalamine) [periplasm]. 5-aminosalicylic acid (Mesalamine) diffusion extracellular to periplasm, no gene assigned.
- 5-Aminosalicylic Acid (Mesalamine) [periplasm] <-> 5-Aminosalicylic Acid (Mesalamine) [cytosol]. 5-aminosalicylic acid permease, periplasmatic, no gene assigned.
- 5-Fluorouracil [extracellular space] <-> 5-Fluorouracil [periplasm]. 5-Fluorouracil diffusion extracellular to periplasm, no gene assigned.
- 5-Fluorouracil [periplasm] <-> 5-Fluorouracil [cytosol]. 5-Fluorouracil transport via Faciliated Diffusion, periplasmatic, no gene assigned.
- 7-Aminoclonazepam [extracellular space] <-> 7-Aminoclonazepam [periplasm]. 7-Aminoclonazepam diffusion extracellular to periplasm, no gene assigned.
- N-Acetyl-5-Aminosalicylic Acid [cytosol] <-> N-Acetyl-5-Aminosalicylic Acid [periplasm]. N-Acetyl-5-Aminosalicylic Acid permease, periplasmatic, no gene assigned.
- N-Acetyl-5-Aminosalicylic Acid [extracellular space] <-> N-Acetyl-5-Aminosalicylic Acid [periplasm]. N-Acetyl-5-Aminosalicylic Acid diffusion extracellular to periplasm, no gene assigned.
- Acetaldehyde [extracellular space] <-> Acetaldehyde [periplasm]. acetaldehyde diffusion extracellular to periplasm, no gene assigned.
- Acetaldehyde [periplasm] <-> Acetaldehyde [cytosol]. Acetaldehyde Reversible Transport, periplasmatic, no gene assigned.
- N-acetyl-D-glucosamine [extracellular space] <-> N-acetyl-D-glucosamine [periplasm]. N-acetyl-D-glucosamine diffusion extracellular to periplasm, no gene assigned.
- N-acetyl-D-glucosamine [periplasm] + H+ [periplasm] -> N-acetyl-D-glucosamine [cytosol] + H+ [cytosol]. N-acetylglucosamine transport via proton symport irreversible, periplasmatic, no gene assigned.
- N-acetyl-D-glucosamine [periplasm] + Phosphoenolpyruvate [cytosol] -> N-acetyl-D-glucosamine 6-phosphate(2-) [cytosol] + Pyruvate [cytosol]. N-Acetyl-D-glucosamine transport via PEP:Pyr PTS, periplasmatic, no gene assigned.
- H+ [periplasm] + Pyruvate [periplasm] <-> H+ [cytosol] + Pyruvate [cytosol]. Transport of Pyruvate Reversible via Proton Symport, periplasmatic, no gene assigned.
- N-Acetylisoniazid [cytosol] <-> N-Acetylisoniazid [periplasm]. N-Acetylisoniazid permease, periplasmatic, no gene assigned.
- N-Acetylisoniazid [extracellular space] <-> N-Acetylisoniazid [periplasm]. N-Acetylisoniazid diffusion extracellular to periplasm, no gene assigned.
- N-acetylneuraminate [extracellular space] <-> N-acetylneuraminate [periplasm]. N-acetylneuraminate diffusion extracellular to periplasm, no gene assigned.
- N-acetylneuraminate [periplasm] + ATP [cytosol] + H2O [cytosol] -> N-acetylneuraminate [cytosol] + ADP [cytosol] + H+ [cytosol] + phosphate [cytosol]. N-acetylneuraminic acid uptake via ABC transporter, periplasmatic, no gene assigned.
- Acetate [extracellular space] <-> Acetate [periplasm]. acetate diffusion extracellular to periplasm, no gene assigned.
- Acetate [periplasm] <-> Acetate [cytosol]. acetate transporter, periplasmatic, no gene assigned.
- Adenine [extracellular space] <-> Adenine [periplasm]. Adenine diffusion extracellular to periplasm, no gene assigned.
- Adenosine [extracellular space] <-> Adenosine [periplasm]. Adenosine diffusion extracellular to periplasm, no gene assigned.
- Adenosine [periplasm] + H+ [periplasm] <-> Adenosine [cytosol] + H+ [cytosol]. Adenosine Transport Cnt3, periplasmatic, no gene assigned.
- Adenosylcobalamin [extracellular space] <-> Adenosylcobalamin [periplasm]. Adenosylcobalamin diffusion extracellular to periplasm, no gene assigned.
- 2-Oxoglutarate [extracellular space] <-> 2-Oxoglutarate [periplasm]. 2-Oxoglutarate diffusion extracellular to periplasm, no gene assigned.
- 2-Oxoglutarate [periplasm] + H+ [periplasm] <-> 2-Oxoglutarate [cytosol] + H+ [cytosol]. 2-oxoglutarate reversible transport via symport, periplasmatic, no gene assigned.
- L-alanyl-L-aspartate [extracellular space] <-> L-alanyl-L-aspartate [periplasm]. L-alanyl-L-aspartate diffusion extracellular to periplasm, no gene assigned.
- L-alanyl-L-aspartate [periplasm] + ATP [cytosol] + H2O [cytosol] -> ADP [cytosol] + L-alanyl-L-aspartate [cytosol] + H+ [cytosol] + phosphate [cytosol]. L-alanyl-L-aspartate transport via ABC system, periplasmatic, no gene assigned.
- L-alanyl-L-glutamine [extracellular space] <-> L-alanyl-L-glutamine [periplasm]. L-alanyl-L-glutamine diffusion extracellular to periplasm, no gene assigned.
- L-alanyl-L-glutamine [periplasm] + ATP [cytosol] + H2O [cytosol] -> ADP [cytosol] + L-alanyl-L-glutamine [cytosol] + H+ [cytosol] + phosphate [cytosol]. L-alanyl-L-glutamine transport via ABC system, periplasmatic, no gene assigned.
- L-alanyl-L-glutamate [extracellular space] <-> L-alanyl-L-glutamate [periplasm]. L-alanyl-L-glutamate diffusion extracellular to periplasm, no gene assigned.
- L-alanyl-L-glutamate [periplasm] + ATP [cytosol] + H2O [cytosol] -> ADP [cytosol] + L-alanyl-L-glutamate [cytosol] + H+ [cytosol] + phosphate [cytosol]. L-alanyl-L-glutamate transport via ABC system, periplasmatic, no gene assigned.
- L-alanylglycine [extracellular space] <-> L-alanylglycine [periplasm]. L-alanylglycine diffusion extracellular to periplasm, no gene assigned.
- L-alanylglycine [periplasm] + ATP [cytosol] + H2O [cytosol] -> ADP [cytosol] + L-alanylglycine [cytosol] + H+ [cytosol] + phosphate [cytosol]. L-alanylglycine transport via ABC system, periplasmatic, no gene assigned.
- L-alanyl-L-histidine [extracellular space] <-> L-alanyl-L-histidine [periplasm]. L-alanyl-L-histidine diffusion extracellular to periplasm, no gene assigned.
- L-alanyl-L-histidine [periplasm] + ATP [cytosol] + H2O [cytosol] -> ADP [cytosol] + L-alanyl-L-histidine [cytosol] + H+ [cytosol] + phosphate [cytosol]. L-alanyl-L-histidine transport via ABC system, periplasmatic, no gene assigned.
- L-alanyl-L-leucine [extracellular space] <-> L-alanyl-L-leucine [periplasm]. L-alanyl-L-leucine diffusion extracellular to periplasm, no gene assigned.
- L-alanyl-L-leucine [periplasm] + ATP [cytosol] + H2O [cytosol] -> ADP [cytosol] + L-alanyl-L-leucine [cytosol] + H+ [cytosol] + phosphate [cytosol]. L-alanyl-L-leucine transport via ABC system, periplasmatic, no gene assigned.
- L-alanyl-L-threonine [extracellular space] <-> L-alanyl-L-threonine [periplasm]. L-alanyl-L-threonine diffusion extracellular to periplasm, no gene assigned.
- L-alanyl-L-threonine [periplasm] + ATP [cytosol] + H2O [cytosol] -> ADP [cytosol] + L-alanyl-L-threonine [cytosol] + H+ [cytosol] + phosphate [cytosol]. L-alanyl-L-threonine transport via ABC system, periplasmatic, no gene assigned.
- D-alanine [extracellular space] <-> D-alanine [periplasm]. D-alanine diffusion extracellular to periplasm, no gene assigned.
- D-alanine [periplasm] + H+ [periplasm] <-> D-alanine [cytosol] + H+ [cytosol]. D-Alanine Transport via Proton Symport, periplasmatic, no gene assigned.
- L-alanine [extracellular space] <-> L-alanine [periplasm]. L-alanine diffusion extracellular to periplasm, no gene assigned.
- L-alanine [periplasm] <-> L-alanine [cytosol]. Transport of Alanine via Pat4, periplasmatic, no gene assigned.
- L-alanine [periplasm] + H+ [periplasm] -> L-alanine [cytosol] + H+ [cytosol]. L-alanine transport in via proton symport, periplasmatic, no gene assigned.
- Allantoin [extracellular space] <-> Allantoin [periplasm]. Allantoin diffusion extracellular to periplasm, no gene assigned.
- Allantoin [periplasm] + H+ [periplasm] <-> Allantoin [cytosol] + H+ [cytosol]. Allatoin transport in via proton symport, periplasmatic, no gene assigned.
- 7-Amino Nitrozepam [extracellular space] <-> 7-Amino Nitrozepam [periplasm]. 7-Amino Nitrozepam diffusion extracellular to periplasm, no gene assigned.
- Arabinotriose [extracellular space] <-> Arabinotriose [periplasm]. Arabinotriose diffusion extracellular to periplasm, no gene assigned.
- L-arabinose [extracellular space] <-> L-arabinose [periplasm]. L-arabinose diffusion extracellular to periplasm, no gene assigned.
- L-arabinose [periplasm] + ATP [cytosol] + H2O [cytosol] -> ADP [cytosol] + L-arabinose [cytosol] + H+ [cytosol] + phosphate [cytosol]. L-arabinose transport via ABC system, periplasmatic (EC 3.6.3.17), no gene assigned.
- Arbutin [extracellular space] <-> Arbutin [periplasm]. Arbutin diffusion extracellular to periplasm, no gene assigned.
- Arbutin [periplasm] + Phosphoenolpyruvate [cytosol] -> Arbutin 6-phosphate [cytosol] + Pyruvate [cytosol]. arbutin transport via PEP:Pyr PTS, periplasmatic, no gene assigned.
- L-arginine [extracellular space] <-> L-arginine [periplasm]. L-arginine diffusion extracellular to periplasm, no gene assigned.
- L-arginine [periplasm] + Ornithine [cytosol] <-> L-arginine [cytosol] + Ornithine [periplasm]. Y+Lat2 Utilized Transport, periplasmatic, no gene assigned.
- ATP [cytosol] + H2O [cytosol] + Ornithine [periplasm] -> ADP [cytosol] + H+ [cytosol] + Ornithine [cytosol] + phosphate [cytosol]. ornithine transport via ABC system, periplasmatic (EC 3.6.3.21), no gene assigned.
- H+ [periplasm] + Ornithine [periplasm] <-> H+ [cytosol] + Ornithine [cytosol]. orntithine reversible transport in via proton symport, periplasmatic, no gene assigned.
- Ornithine [cytosol] + Putrescine [periplasm] <-> Ornithine [periplasm] + Putrescine [cytosol]. putrescine/ornithine antiporter, periplasmatic, no gene assigned.
- Ornithine [extracellular space] <-> Ornithine [periplasm]. Ornithine diffusion extracellular to periplasm, no gene assigned.
- L-aspartate [extracellular space] <-> L-aspartate [periplasm]. L-aspartate diffusion extracellular to periplasm, no gene assigned.
- L-aspartate [periplasm] + ATP [cytosol] + H2O [cytosol] -> ADP [cytosol] + L-aspartate [cytosol] + H+ [cytosol] + phosphate [cytosol]. L-aspartate transport via ABC system, periplasmatic (EC 3.6.3.21), no gene assigned.
- L-aspartate [periplasm] + 2 H+ [periplasm] -> L-aspartate [cytosol] + 2 H+ [cytosol]. Aspartate transport via proton symport (2 H) irreversible, periplasmatic, no gene assigned.
- L-aspartate [periplasm] + 3 H+ [periplasm] -> L-aspartate [cytosol] + 3 H+ [cytosol]. L-asparate transport via proton symport (3 H), periplasmatic, no gene assigned.
- Benzamide [periplasm] + H+ [periplasm] <-> Benzamide [cytosol] + H+ [cytosol]. Benzamide transport via proton symport, periplasm, no gene assigned.
- benzoate [cytosol] -> benzoate [periplasm]. beta-glucuronidase reaction product export Benzoate, periplasmatic, no gene assigned.
- benzoate [extracellular space] <-> benzoate [periplasm]. benzoate diffusion extracellular to periplasm, no gene assigned.
- chenodeoxycholate [extracellular space] <-> chenodeoxycholate [periplasm]. chenodeoxycholate diffusion extracellular to periplasm, no gene assigned.
- calcium(2+) [extracellular space] <-> calcium(2+) [periplasm]. calcium(2+) diffusion extracellular to periplasm (EC 3.6.3.8), no gene assigned.
- calcium(2+) [periplasm] + H+ [cytosol] -> calcium(2+) [cytosol] + H+ [periplasm]. Calcium transport via proton antiport, irreversible, periplasmatic, no gene assigned.
- Cob(I)alamin [extracellular space] <-> Cob(I)alamin [periplasm]. Cob(I)alamin diffusion extracellular to periplasm, no gene assigned.
- ATP [cytosol] + Cob(I)alamin [periplasm] + H2O [cytosol] -> ADP [cytosol] + Cob(I)alamin [cytosol] + H+ [cytosol] + phosphate [cytosol]. Cob(1)alamin transport via ABC system, periplasmatic (EC 3.6.3.33), no gene assigned.
- Cob(I)alamin [cytosol] -> Cob(I)alamin [periplasm]. Cobalamin secretion, periplasmatic, no gene assigned.
- Cob(II)alamin [extracellular space] <-> Cob(II)alamin [periplasm]. Cob(II)alamin diffusion extracellular to periplasm, no gene assigned.
- ATP [cytosol] + Cob(II)alamin [periplasm] + H2O [cytosol] -> ADP [cytosol] + Cob(II)alamin [cytosol] + H+ [cytosol] + phosphate [cytosol]. Cob(II)alamin transport via ABC system, periplasmatic, no gene assigned.
- Adenosylcobalamin [cytosol] -> Adenosylcobalamin [periplasm]. Release of B12 by SIMPle Diffusion, periplasmatic, no gene assigned.
- ATP [cytosol] + Cadmium [cytosol] + H2O [cytosol] -> ADP [cytosol] + Cadmium [periplasm] + H+ [cytosol] + phosphate [cytosol]. cadmium transport out via ABC system, periplasmatic, no gene assigned.
- Cadmium [extracellular space] <-> Cadmium [periplasm]. Cadmium diffusion extracellular to periplasm, no gene assigned.
- L-cysteinylglycine [extracellular space] <-> L-cysteinylglycine [periplasm]. L-cysteinylglycine diffusion extracellular to periplasm, no gene assigned.
- ATP [cytosol] + L-cysteinylglycine [periplasm] + H2O [cytosol] -> ADP [cytosol] + L-cysteinylglycine [cytosol] + H+ [cytosol] + phosphate [cytosol]. L-cysteinylglycine transport via ABC system, periplasmatic, no gene assigned.
- Chloramphenicol [extracellular space] <-> Chloramphenicol [periplasm]. Chloramphenicol diffusion extracellular to periplasm, no gene assigned.
- Cholate [extracellular space] <-> Cholate [periplasm]. Cholate diffusion extracellular to periplasm, no gene assigned.
- Citrate [extracellular space] <-> Citrate [periplasm]. Citrate diffusion extracellular to periplasm, no gene assigned.
- Citrate [periplasm] + H+ [periplasm] -> Citrate [cytosol] + H+ [cytosol]. citrate transport in via proton symport, periplasmatic, no gene assigned.
- Citrate [periplasm] + Succinate [cytosol] <-> Citrate [cytosol] + Succinate [periplasm]. Citrate transport via succinate antiport, periplasmatic, no gene assigned.
- 2 H+ [periplasm] + Succinate [periplasm] -> 2 H+ [cytosol] + Succinate [cytosol]. succinate transport via proton symport (2 H), periplasmatic, no gene assigned.
- Succinate [cytosol] <-> Succinate [periplasm]. Succinate transport via diffusion, periplasmatic, no gene assigned.
- 3 H+ [periplasm] + Succinate [periplasm] -> 3 H+ [cytosol] + Succinate [cytosol]. Succintate transport via proton symport (3 H), periplasmatic, no gene assigned.
- Succinate [extracellular space] <-> Succinate [periplasm]. Succinate diffusion extracellular to periplasm, no gene assigned.
- Chloride [extracellular space] <-> Chloride [periplasm]. Chloride diffusion extracellular to periplasm, no gene assigned.
- Chloride [periplasm] <-> Chloride [cytosol]. Major Facilitator(MFS) TCDB:2.A.1.14.6, periplasmatic, no gene assigned.
- CO2 [extracellular space] <-> CO2 [periplasm]. carbon dioxide diffusion extracellular to periplasm, no gene assigned.
- CO2 [periplasm] <-> CO2 [cytosol]. CO2 Transporter via Diffusion, periplasmatic, no gene assigned.
- Co2+ [extracellular space] <-> Co2+ [periplasm]. Co2+ diffusion extracellular to periplasm, no gene assigned.
- Co2+ [cytosol] <-> Co2+ [periplasm]. cobalt transport in/out via permease (no H+), periplasmatic, no gene assigned.
- L-Carnitine [extracellular space] <-> L-Carnitine [periplasm]. L-Carnitine diffusion extracellular to periplasm, no gene assigned.
- L-Carnitine [periplasm] + gamma-butyrobetaine [cytosol] <-> L-Carnitine [cytosol] + gamma-butyrobetaine [periplasm]. Carnitine/butyrobetaine antiporter, periplasmatic, no gene assigned.
- gamma-butyrobetaine [extracellular space] <-> gamma-butyrobetaine [periplasm]. gamma-butyrobetaine diffusion extracellular to periplasm, no gene assigned.
- cytosine [extracellular space] <-> cytosine [periplasm]. cytosine diffusion extracellular to periplasm, no gene assigned.
- cytosine [periplasm] + H+ [periplasm] -> cytosine [cytosol] + H+ [cytosol]. cytosine transport in via proton symport, periplasmatic, no gene assigned.
- crotonobetaine [extracellular space] <-> crotonobetaine [periplasm]. crotonobetaine diffusion extracellular to periplasm, no gene assigned.
- crotonobetaine [cytosol] -> crotonobetaine [periplasm]. Crotonobetaine transport, periplasmatic, no gene assigned.
- Cu2+ [extracellular space] <-> Cu2+ [periplasm]. Cu2+ diffusion extracellular to periplasm, no gene assigned.
- ATP [cytosol] + Cu2+ [periplasm] + H2O [cytosol] -> ADP [cytosol] + Cu2+ [cytosol] + H+ [cytosol] + phosphate [cytosol]. Copper transport via ABC system, periplasmatic, no gene assigned.
- ATP [cytosol] + Cu2+ [cytosol] + H2O [cytosol] -> ADP [cytosol] + Cu2+ [periplasm] + H+ [cytosol] + phosphate [cytosol]. Copper export via ATPase, periplasmatic, no gene assigned.
- L-cysteine [extracellular space] <-> L-cysteine [periplasm]. L-cysteine diffusion extracellular to periplasm, no gene assigned.
- L-cysteine [periplasm] + H+ [periplasm] <-> L-cysteine [cytosol] + H+ [cytosol]. L-cysteine reversible transport via proton symport, periplasmatic, no gene assigned.
- Cytidine [extracellular space] <-> Cytidine [periplasm]. Cytidine diffusion extracellular to periplasm, no gene assigned.
- Cytidine [periplasm] + H+ [periplasm] <-> Cytidine [cytosol] + H+ [cytosol]. Cytidine Transport in via Proton Symport, Reversible, periplasmatic, no gene assigned.
- Clonazepam [extracellular space] <-> Clonazepam [periplasm]. Clonazepam diffusion extracellular to periplasm, no gene assigned.
- 2-deoxyadenosine [extracellular space] <-> 2-deoxyadenosine [periplasm]. 2-deoxyadenosine diffusion extracellular to periplasm, no gene assigned.
- 2-deoxyadenosine [periplasm] + H+ [periplasm] <-> 2-deoxyadenosine [cytosol] + H+ [cytosol]. deoxyadenosine transport in via proton symport reversible, periplasmatic, no gene assigned.
- deoxycholic acid [extracellular space] <-> deoxycholic acid [periplasm]. deoxycholic acid diffusion extracellular to periplasm, no gene assigned.
- Deoxycytidine [extracellular space] <-> Deoxycytidine [periplasm]. Deoxycytidine diffusion extracellular to periplasm, no gene assigned.
- Deoxycytidine [periplasm] + H+ [periplasm] <-> Deoxycytidine [cytosol] + H+ [cytosol]. deoxycytidine transport in via proton symport reversible, periplasmatic, no gene assigned.
- Gemcitabine [extracellular space] <-> Gemcitabine [periplasm]. Gemcitabine diffusion extracellular to periplasm, no gene assigned.
- Gemcitabine + H2O + H+ -> 2,2-Difluorodeoxyuridine + Ammonium in the periplasm. Cytidine Deaminase (Gemcitabine), periplasmatic, no gene assigned.
- 2,2-Difluorodeoxyuridine [extracellular space] <-> 2,2-Difluorodeoxyuridine [periplasm]. 2,2-Difluorodeoxyuridine diffusion extracellular to periplasm, no gene assigned.
- glycochenodeoxycholate [extracellular space] <-> glycochenodeoxycholate [periplasm]. glycochenodeoxycholate diffusion extracellular to periplasm, no gene assigned.
- Deoxyguanosine [extracellular space] <-> Deoxyguanosine [periplasm]. Deoxyguanosine diffusion extracellular to periplasm, no gene assigned.
- Deoxyguanosine [periplasm] + H+ [periplasm] -> Deoxyguanosine [cytosol] + H+ [cytosol]. deoxyguanosine transport in via proton symport, periplasmatic, no gene assigned.
- Deoxyinosine [extracellular space] <-> Deoxyinosine [periplasm]. Deoxyinosine diffusion extracellular to periplasm, no gene assigned.
- Deoxyinosine [periplasm] + H+ [periplasm] -> Deoxyinosine [cytosol] + H+ [cytosol]. deoxyinosine transport in via proton symport, periplasmatic, no gene assigned.
- Dimethyl sulfoxide [extracellular space] <-> Dimethyl sulfoxide [periplasm]. Dimethyl sulfoxide diffusion extracellular to periplasm, no gene assigned.
- Dimethyl sulfide [extracellular space] <-> Dimethyl sulfide [periplasm]. Dimethyl sulfide diffusion extracellular to periplasm, no gene assigned.
- 2-deoxy-D-ribose [extracellular space] <-> 2-deoxy-D-ribose [periplasm]. 2-deoxy-D-ribose diffusion extracellular to periplasm, no gene assigned.
- ATP [cytosol] + 2-deoxy-D-ribose [periplasm] + H2O [cytosol] -> ADP [cytosol] + 2-deoxy-D-ribose [cytosol] + H+ [cytosol] + phosphate [cytosol]. Deoxyribose transport via ABC system, periplasmatic, no gene assigned.
- Deoxyuridine [extracellular space] <-> Deoxyuridine [periplasm]. Deoxyuridine diffusion extracellular to periplasm, no gene assigned.
- Deoxyuridine [periplasm] + H+ [periplasm] -> Deoxyuridine [cytosol] + H+ [cytosol]. deoxyuridine transport in via proton symport, periplasmatic, no gene assigned.
- Ethanolamine [extracellular space] <-> Ethanolamine [periplasm]. etha[c] diffusion extracellular to periplasm, no gene assigned.
- Ethanolamine [periplasm] + H+ [periplasm] -> Ethanolamine [cytosol] + H+ [cytosol]. Ethanolamine transport in via proton symport, periplasmatic, no gene assigned.
- Ethanol [extracellular space] <-> Ethanol [periplasm]. ethanol diffusion extracellular to periplasm, no gene assigned.
- Ethanol [periplasm] + H+ [periplasm] <-> Ethanol [cytosol] + H+ [cytosol]. ethanol reversible transport via proton symport, periplasmatic, no gene assigned.
- 5-Fluorocytosine [extracellular space] <-> 5-Fluorocytosine [periplasm]. 5-Fluorocytosine diffusion extracellular to periplasm, no gene assigned.
- 5-Fluorocytosine [periplasm] <-> 5-Fluorocytosine [cytosol]. 5-fluorocytosine transport via Faciliated Diffusion, periplasmatic, no gene assigned.
- Fe2+ [extracellular space] <-> Fe2+ [periplasm]. Fe2+ diffusion extracellular to periplasm, no gene assigned.
- ATP [cytosol] + Fe2+ [periplasm] + H2O [cytosol] -> ADP [cytosol] + Fe2+ [cytosol] + H+ [cytosol] + phosphate [cytosol]. iron (II) transport via ABC system, periplasmatic, no gene assigned.
- Fe3+ [extracellular space] <-> Fe3+ [periplasm]. Fe3+ diffusion extracellular to periplasm, no gene assigned.
- ATP [cytosol] + Fe3+ [periplasm] + H2O [cytosol] -> ADP [cytosol] + Fe3+ [cytosol] + H+ [cytosol] + phosphate [cytosol]. iron (III) transport via ABC system, periplasmatic (EC 3.6.3.30), no gene assigned.
- Ferrichrome [extracellular space] <-> Ferrichrome [periplasm]. Ferrichrome diffusion extracellular to periplasm, no gene assigned.
- ATP [cytosol] + Ferrichrome [periplasm] + H2O [cytosol] -> ADP [cytosol] + Ferrichrome [cytosol] + H+ [cytosol] + phosphate [cytosol]. Ferrichrome transport via ABC module, periplasmatic (EC 3.6.3.34), no gene assigned.
- Formate [extracellular space] <-> Formate [periplasm]. Formate diffusion extracellular to periplasm, no gene assigned.
- Formate [periplasm] + H+ [periplasm] <-> Formate [cytosol] + H+ [cytosol]. formate transport in via proton symport, periplasmatic, no gene assigned.
- D-Fructose [extracellular space] <-> D-Fructose [periplasm]. D-Fructose diffusion extracellular to periplasm, no gene assigned.
- D-Fructose [periplasm] + Phosphoenolpyruvate [cytosol] -> D-Fructose 1-phosphate [cytosol] + Pyruvate [cytosol]. D-fructose transport via PEP:Pyr PTS, periplasmatic, no gene assigned.
- L-Fucose 1-phosphate [extracellular space] <-> L-Fucose 1-phosphate [periplasm]. L-Fucose 1-phosphate diffusion extracellular to periplasm, no gene assigned.
- L-Fucose 1-phosphate [periplasm] + 2 phosphate [cytosol] <-> L-Fucose 1-phosphate [cytosol] + 2 phosphate [periplasm]. Fucose 1-phosphate transport via phosphate antiport, periplasmatic, no gene assigned.
- L-fucose [extracellular space] <-> L-fucose [periplasm]. L-fucose diffusion extracellular to periplasm, no gene assigned.
- 2 L-fucose [periplasm] + H+ [periplasm] <-> 2 L-fucose [cytosol] + H+ [cytosol]. L-fucose transport via proton symport (2 per proton), periplasmatic, no gene assigned.
- Fumarate [extracellular space] <-> Fumarate [periplasm]. Fumarate diffusion extracellular to periplasm, no gene assigned.
- Fumarate [periplasm] + 2 H+ [periplasm] -> Fumarate [cytosol] + 2 H+ [cytosol]. Fumarate transport via proton symport (2 H), periplasmatic, no gene assigned.
- Fumarate [periplasm] + H+ [periplasm] <-> Fumarate [cytosol] + H+ [cytosol]. fumarate reversible transport via symport, periplasmatic, no gene assigned.
- D-Glucose 6-phosphate [extracellular space] <-> D-Glucose 6-phosphate [periplasm]. D-Glucose 6-phosphate diffusion extracellular to periplasm, no gene assigned.
- D-Glucose 6-phosphate [periplasm] + 2 phosphate [cytosol] -> D-Glucose 6-phosphate [cytosol] + 2 phosphate [periplasm]. Glucose-6-phosphate transport via phosphate antiport, periplasmatic, no gene assigned.
- D-Galactarate [extracellular space] <-> D-Galactarate [periplasm]. D-Galactarate diffusion extracellular to periplasm, no gene assigned.
- D-Galactarate [periplasm] + H+ [periplasm] <-> D-Galactarate [cytosol] + H+ [cytosol]. galactarate transport in via proton symport, periplasmatic, no gene assigned.
- galactitol [extracellular space] <-> galactitol [periplasm]. galactitol diffusion extracellular to periplasm, no gene assigned.
- galactitol [periplasm] + Phosphoenolpyruvate [cytosol] -> Galactitol 1-phosphate [cytosol] + Pyruvate [cytosol]. Galactitol transport via PEP:Pyr PTS, periplasmatic, no gene assigned.
- D-Galacturonate [cytosol] + H+ [cytosol] <-> D-Galacturonate [periplasm] + H+ [periplasm]. galacturonate transport in via proton symport, periplasmatic, no gene assigned.
- D-Galacturonate [extracellular space] <-> D-Galacturonate [periplasm]. D-Galacturonate diffusion extracellular to periplasm, no gene assigned.
- D-Galactose [extracellular space] <-> D-Galactose [periplasm]. D-Galactose diffusion extracellular to periplasm, no gene assigned.
- ATP [cytosol] + D-Galactose [periplasm] + H2O [cytosol] -> ADP [cytosol] + D-Galactose [cytosol] + H+ [cytosol] + phosphate [cytosol]. D-galactose transport via ABC system, periplasmatic (EC 3.6.3.17), no gene assigned.
- D-Galactose [periplasm] + 2 H+ [periplasm] <-> D-Galactose [cytosol] + 2 H+ [cytosol]. D-Galactose Transport via Proton Symport, periplasmatic, no gene assigned.
- D-Glucosamine [extracellular space] <-> D-Glucosamine [periplasm]. D-Glucosamine diffusion extracellular to periplasm, no gene assigned.
- D-Glucosamine [periplasm] + Phosphoenolpyruvate [cytosol] -> D-Glucosamine 6-phosphate [cytosol] + Pyruvate [cytosol]. D-glucosamine transport via PEP:Pyr PTS, periplasmatic, no gene assigned.
- D-Glucosamine [periplasm] + H+ [periplasm] <-> D-Glucosamine [cytosol] + H+ [cytosol]. glucosamine transport (proton symport), periplasmatic, no gene assigned.
- gamma-butyrobetaine [cytosol] -> gamma-butyrobetaine [periplasm]. gamma-butyrobetaine transport, periplasmatic, no gene assigned.
- glycolaldehyde [extracellular space] <-> glycolaldehyde [periplasm]. glycolaldehyde diffusion extracellular to periplasm, no gene assigned.
- glycolaldehyde [periplasm] <-> glycolaldehyde [cytosol]. Glycoaldehydye reversible transport, periplasmatic, no gene assigned.
- glycocholate [extracellular space] <-> glycocholate [periplasm]. Glycocholate diffusion extracellular to periplasm, no gene assigned.
- D-gluconate [extracellular space] <-> D-gluconate [periplasm]. D-gluconate diffusion extracellular to periplasm, no gene assigned.
- D-gluconate [periplasm] + H+ [periplasm] <-> D-gluconate [cytosol] + H+ [cytosol]. D-gluconate transport via proton symport, reversible, periplasmatic, no gene assigned.
- D-glucarate(2-) [extracellular space] <-> D-glucarate(2-) [periplasm]. D-glucarate(2-) diffusion extracellular to periplasm, no gene assigned.
- D-glucarate(2-) [periplasm] + H+ [periplasm] <-> D-glucarate(2-) [cytosol] + H+ [cytosol]. glucarate transport in via proton symport, periplasmatic, no gene assigned.
- D-glucuronate [extracellular space] <-> D-glucuronate [periplasm]. D-glucuronate diffusion extracellular to periplasm, no gene assigned.
- D-glucuronate [periplasm] + H+ [periplasm] <-> D-glucuronate [cytosol] + H+ [cytosol]. glucuronate transport in via proton symport, periplasmatic, no gene assigned.
- D-glucose [extracellular space] <-> D-glucose [periplasm]. D-glucose diffusion extracellular to periplasm, no gene assigned.
- ATP [cytosol] + D-glucose [periplasm] + H2O [cytosol] -> ADP [cytosol] + D-glucose [cytosol] + H+ [cytosol] + phosphate [cytosol]. D-glucose transport via ABC system, periplasmatic (EC 3.6.3.17), no gene assigned.
- D-glucose [periplasm] + Phosphoenolpyruvate [cytosol] -> D-Glucose 6-phosphate [cytosol] + Pyruvate [cytosol]. D-glucose transport via PEP:Pyr PTS, periplasmatic, no gene assigned.
- D-glucose [periplasm] + H+ [periplasm] -> D-glucose [cytosol] + H+ [cytosol]. D-glucose transport in via proton symport, periplasmatic, no gene assigned.
- L-glutamine [extracellular space] <-> L-glutamine [periplasm]. L-glutamine diffusion extracellular to periplasm, no gene assigned.
- ATP [cytosol] + L-glutamine [periplasm] + H2O [cytosol] -> ADP [cytosol] + L-glutamine [cytosol] + H+ [cytosol] + phosphate [cytosol]. L-glutamine transport via ABC system, periplasmatic (EC 3.6.3.21), no gene assigned.
- L-glutamate [extracellular space] <-> L-glutamate [periplasm]. L-glutamate diffusion extracellular to periplasm, no gene assigned.
- ATP [cytosol] + L-glutamate [periplasm] + H2O [cytosol] -> ADP [cytosol] + L-glutamate [cytosol] + H+ [cytosol] + phosphate [cytosol]. L-glutamate transport via ABC system, periplasmatic (EC 3.6.3.21), no gene assigned.
- L-glutamate [periplasm] + H+ [periplasm] <-> L-glutamate [cytosol] + H+ [cytosol]. L-glutamate transport via proton symport, reversible, periplasmatic, no gene assigned.
- L-glutamate [periplasm] + Sodium [periplasm] -> L-glutamate [cytosol] + Sodium [cytosol]. Major Facilitator (Mfs) Tcdb:2.A.18.6.3, periplasmatic, no gene assigned.
- Glycyl-L-asparagine [extracellular space] <-> Glycyl-L-asparagine [periplasm]. Glycyl-L-asparagine diffusion extracellular to periplasm, no gene assigned.
- ATP [cytosol] + Glycyl-L-asparagine [periplasm] + H2O [cytosol] -> ADP [cytosol] + Glycyl-L-asparagine [cytosol] + H+ [cytosol] + phosphate [cytosol]. Glycyl-L-asparagine transport via ABC system, periplasmatic, no gene assigned.
- Glycyl-L-aspartate [extracellular space] <-> Glycyl-L-aspartate [periplasm]. Glycyl-L-aspartate diffusion extracellular to periplasm, no gene assigned.
- ATP [cytosol] + Glycyl-L-aspartate [periplasm] + H2O [cytosol] -> ADP [cytosol] + Glycyl-L-aspartate [cytosol] + H+ [cytosol] + phosphate [cytosol]. Glycyl-L-aspartate transport via ABC system, periplasmatic, no gene assigned.
- glycine betaine [extracellular space] <-> glycine betaine [periplasm]. glycine betaine diffusion extracellular to periplasm, no gene assigned.
- ATP [cytosol] + glycine betaine [periplasm] + H2O [cytosol] -> ADP [cytosol] + glycine betaine [cytosol] + H+ [cytosol] + phosphate [cytosol]. Glycine betaine transport via ABC system, periplasmatic, no gene assigned.
- Glycerol 3-phosphate [extracellular space] <-> Glycerol 3-phosphate [periplasm]. Glycerol 3-phosphate diffusion extracellular to periplasm, no gene assigned.
- ATP [cytosol] + Glycerol 3-phosphate [periplasm] + H2O [cytosol] -> ADP [cytosol] + Glycerol 3-phosphate [cytosol] + H+ [cytosol] + phosphate [cytosol]. sn-Glycerol 3-phosphate transport via ABC system, periplasmatic (EC 3.6.3.20), no gene assigned.
- Glycerol 3-phosphate [periplasm] + H+ [periplasm] -> Glycerol 3-phosphate [cytosol] + H+ [cytosol]. glycerol-3-phosphate transport in via proton symport irreversible, periplasmatic, no gene assigned.